AGORA2 Staphylococcus aureus M1450: Propanoate metabolism
Organism: Staphylococcus aureus M1450
5 reactions and 7 genes.

1. Acetoacetyl Coenzyme A:Acetate Coa-Transferase, EC 6.2.1.16
   Acetoacetate + ATP + CoA => Acetoacetyl-CoA + AMP + Diphosphate  (cytosol)
   Genes: (U95_RS16245 or U95_RS04495 or U95_RS15980) and unknown gene

2. 2-Oxobutanoate formate lyase, EC 2.3.1.54
   2-Oxobutanoate + CoA => Formate + Propanoyl-CoA  (cytosol)
   Genes: U95_RS16205

3. Phosphate acetyltransferase, EC 2.3.1.8
   phosphate + Propanoyl-CoA => CoA + Propanoyl phosphate  (cytosol)
   Genes: U95_RS04560

4. Propionate kinase, EC 2.7.2.1
   ADP + Propanoyl phosphate <=> ATP + Propionate  (cytosol)
   Genes: U95_RS09825

5. Acetate Coenzyme A Ligase (ADP-Forming), EC 6.2.1.13
   ATP + CoA + Propionate => ADP + phosphate + Propanoyl-CoA  (cytosol)
   Genes: U95_RS09935 and unknown gene

Genes: U95_RS16245, U95_RS04495, U95_RS15980, U95_RS09935, U95_RS16205, U95_RS09825, U95_RS04560